One subsystem of Lactobacillus casei Lc-10 (Tjmoutinho/Lactobacillus), a genome-scale metabolic model of Lacticaseibacillus casei: 3 reactions and 2 genes.
The model file names no subsystems; reactions are grouped by the subsystem or pathway that their identifiers have in BiGG, VMH, KEGG or MetaCyc, so a group may be only a fragment of its pathway.

- H2O + NADP + 5-(2'-Formylethyl)-4,6-dihydroxypicolinate <=> NADPH + 2 H+ + 5-(2'-Carboxyethyl)-4,6-dihydroxypicolinate in the cytosol. rxn03366 (EC 1.2.1.-), encoded by 1051655_._5_._peg_._92.
- H2O + NAD + 5-(2'-Formylethyl)-4,6-dihydroxypicolinate <=> NADH + 2 H+ + 5-(2'-Carboxyethyl)-4,6-dihydroxypicolinate in the cytosol. rxn03365 (EC 1.2.1.-), encoded by 1051655_._5_._peg_._92.
- NAD + CoA + H+ + 2-Oxoadipate <=> NADH + CO2 + Glutaryl-CoA in the cytosol. 2-oxoadipate dehydrogenase complex (EC 1.2.4.2, 1.8.1.4, 2.3.1.61), encoded by 1051655_._5_._peg_._461.

Subsystem: Tryptophan metabolism